1391726.3 (emmamglass/PATHGENN): Pyrimidine metabolism
Organism: Helicobacter pylori 26695-1
42 reactions and 34 genes.
The model file names no subsystems; reactions are grouped by the subsystem or pathway that their identifiers have in BiGG, VMH, KEGG or MetaCyc, so a group may be only a fragment of its pathway.
Identifiers like sulc:CVO_06135 are KEGG genes, often of other species, which seem to stand in for this genome's matching genes.

- 3-Ureidopropanoate + H2O + 2 H+ → beta-Alanine + CO2 + NH3 in the cytosol. Beta-ureidopropionase (EC 3.5.1.6), encoded by sulc:CVO_06135.
- 3-Ureidoisobutyrate + H2O + 2 H+ → L-3-Amino-isobutyrate + CO2 + NH3 in the cytosol. 3-Ureidoisobutyrate amidohydrolase (EC 3.5.1.6), encoded by sulc:CVO_06135.
- H2O + 2 ATP + L-Glutamine + H2CO3 → 2 ADP + Phosphate + L-Glutamate + 2 H+ + Carbamoylphosphate in the cytosol. CARBPSYN-RXN (EC 6.3.5.5), encoded by haxi:HAALTHF_04080n or hpy:HP1237 or hpy:HP0919.
- L-Aspartate + Carbamoylphosphate → N-Carbamoyl-L-aspartate + Phosphate + H+ in the cytosol. ASPCARBTRANS-RXN (EC 2.1.3.2), encoded by hpy:HP1084.
- H+ + N-Carbamoyl-L-aspartate ⇌ S-Dihydroorotate + H2O in the cytosol. Dihydroorotase (EC 3.5.2.3), encoded by hpy:HP0266 or hpy:HP0581.
- Chinone + S-Dihydroorotate ⇌ Orotate + Quinol in the cytosol. (S)-dihydroorotate:quinone oxidoreductase (EC 1.3.5.2), encoded by hpy:HP1011.
- PPi + H+ + Orotidylic acid ⇌ PRPP + Orotate in the cytosol. OPRT (EC 2.4.2.10), encoded by hpy:HP1257.
- dCMP + H2O → Phosphate + Deoxycytidine in the cytosol. 5'-Nucleotidase (Dcmp) (EC 3.1.3.-, 3.1.3.5), encoded by hpy:HP0930 or tnr:Thena_1171 or hsd:SD1D_2073.
- Deoxycytidine + H2O + H+ ⇌ Deoxyuridine + NH3 in the cytosol. Deoxycytidine aminohydrolase (EC 3.5.4.14, 3.5.4.5), encoded by dau:Daud_2046.
- Phosphate + Deoxyuridine ⇌ Uracil + deoxyribose-1-phosphate in the cytosol. deoxyuridine:orthophosphate 2-deoxy-D-ribosyltransferase (EC 2.4.2.1, 2.4.2.23, 2.4.2.3), encoded by grl:LPB144_01320 or hpy:HP1178.
- ATP + Deoxyuridine → ADP + H+ + dUMP in the cytosol. ATP:deoxyuridine 5'-phosphotransferase (EC 2.7.1.21), no gene assigned.
- dUMP + ATP + H+ ⇌ ADP + dUDP in the cytosol. ATP:dUMP phosphotransferase (EC 2.7.4.4, 2.7.4.9), encoded by hpy:HP1474.
- UDP + trdrd ⇌ dUDP + H2O + trdox in the cytosol. 2'-Deoxyuridine 5'-diphosphate:oxidized-thioredoxin (EC 1.17.4.1), encoded by hpy:HP0364 or hpy:HP0680.
- ATP + dUDP ⇌ ADP + dUTP in the cytosol. Dudp Phosphotransferase (EC 2.7.4.6), encoded by hpy:HP0198.
- dCTP + H2O + H+ ⇌ dUTP + NH3 in the cytosol. Dctp Deaminase (EC 3.5.4.13), encoded by heo:C694_01890.
- H2O + dUTP → PPi + 2 H+ + dUMP in the cytosol. Dutp Pyrophosphatase (EC 3.6.1.19, 3.6.1.23), encoded by hpy:HP0865 or hhm:BN341_17700.
- H2O + dUMP → Phosphate + Deoxyuridine in the cytosol. 5'-Nucleotidase (Dump) (EC 3.1.3.5), encoded by hpy:HP0930 or tnr:Thena_1171 or hsd:SD1D_2073.
- 5-10-Methylenetetrahydrofolate + dUMP + FADH2 ⇌ FAD + Tetrahydrofolate + dTMP in the cytosol. 5,10-Methylenetetrahydrofolate,Nadph:Dump C-Methyltransferase (EC 2.1.1.148), encoded by heo:C694_07940.
- dTMP + ATP + H+ ⇌ dTDP + ADP in the cytosol. Thymidylate Kinase (EC 2.7.4.12, 2.7.4.13, 2.7.4.9), encoded by hpy:HP1474.
- ATP + dTDP ⇌ TTP + ADP in the cytosol. Dtdp Phosphotransferase (EC 2.7.4.6), encoded by hpy:HP0198.
- H2O + dTMP → Thymidine + Phosphate in the cytosol. 5'-nucleotidase (dTMP) (EC 3.1.3.35, 3.1.3.5), encoded by hpy:HP0930 or tnr:Thena_1171 or hsd:SD1D_2073.
- trdox + NADPH + H+ ⇌ trdrd + NADP in the cytosol. Thioredoxin Reductase (Nadph) (EC 1.6.4.5, 1.8.1.9), encoded by hpy:HP1164 or hpy:HP0825 or tsh:Tsac_0928 or mhad:B586_16720.
- CDP + trdrd ⇌ dCDP + H2O + trdox in the cytosol. 2'-Deoxycytidine diphosphate:oxidized-thioredoxin 2'-oxidoreductase (EC 1.17.4.1), encoded by hpy:HP0364 or hpy:HP0680.
- ATP + dCDP ⇌ ADP + dCTP in the cytosol. Dcdp Phosphotransferase (EC 2.7.4.6), encoded by hpy:HP0198.
- H2O + CMP → Phosphate + Cytidine in the cytosol. Cytidine-5'-Monophosphate Phosphohydrolase (EC 3.1.3.5, 3.1.3.91), encoded by hpy:HP0930 or tnr:Thena_1171.
- Cytidine + H2O + H+ ⇌ Uridine + NH3 in the cytosol. Cytidine Deaminase (EC 3.5.4.5), encoded by dau:Daud_2046.
- Orotidylic acid + H+ → CO2 + UMP in the cytosol. ODCase (EC 4.1.1.23), encoded by hpy:HP0005.
- H2O + UMP → Phosphate + Uridine in the cytosol. Rxnqt-4150 (EC 3.1.3.5), encoded by hpy:HP0930 or tnr:Thena_1171.
- ATP + H+ + UMP ⇌ ADP + UDP in the cytosol. Ump Kinase (EC 2.7.4.14, 2.7.4.22, 2.7.4.4), encoded by hpy:HP0777.
- ATP + UDP ⇌ ADP + UTP in the cytosol. ATP:UDP phosphotransferase (EC 2.7.4.6), encoded by hpy:HP0198.
- L-Glutamine + UTP + H2O + ATP → CTP + ADP + Phosphate + L-Glutamate + 2 H+ in the cytosol. CTP synthase (EC 6.3.4.2), encoded by hpy:HP0349 or hhm:BN341_18130.
- H2O + CTP + H+ ⇌ NH3 + UTP in the cytosol. CTP aminohydrolase (EC 3.5.4.13), encoded by heo:C694_01890.
- NH3 + ATP + UTP → ADP + Phosphate + CTP + 2 H+ in the cytosol. Utp:Ammonia Ligase (Adp-Forming) (EC 6.3.4.2), encoded by hpy:HP0349 or hhm:BN341_18130.
- ATP + CDP ⇌ ADP + CTP in the cytosol. ATP:CDP phosphotransferase (EC 2.7.4.6), encoded by hpy:HP0198.
- 2'-Deoxy-5-hydroxymethylcytidine-5'-diphosphate + ATP ⇌ 2'-Deoxy-5-hydroxymethylcytidine-5'-triphosphate + ADP in the cytosol. Atp:2'-Deoxy-5-Hydroxymethylcytidine-5'-Diphosphate Phosphotransferase (EC 2.7.4.6), encoded by hpy:HP0198.
- 2',3'-Cyclic UMP + H2O ⇌ 3'-UMP + H+ in the cytosol. 2',3'-Cyclic UMP 3'-nucleotidohydrolase (EC 3.1.4.16), encoded by hpy:HP0104.
- H2O + 3'-UMP → Phosphate + Uridine in the cytosol. 3'-nucleotidase (3'-UMP) (EC 3.1.3.6), encoded by hpy:HP0104.
- 2',3'-Cyclic CMP + H2O ⇌ 3'-CMP + H+ in the cytosol. 2',3'-Cyclic CMP 3'-nucleotidohydrolase (EC 3.1.4.16), encoded by hpy:HP0104.
- H2O + 3'-CMP → Phosphate + Cytidine in the cytosol. 3'-nucleotidase (3'-cMP) (EC 3.1.3.6), encoded by hpy:HP0104.
- 5-Methylcytosine + H2O + H+ ⇌ Thymine + NH3 in the cytosol. 5-Methylcytosine aminohydrolase (EC 3.5.4.1), encoded by loki:Lokiarch_40350.
- Cytosine + H2O + H+ → NH3 + Uracil in the cytosol. Cytosine aminohydrolase (EC 3.5.4.1), encoded by loki:Lokiarch_40350.
- Hydracrylic acid + NADP ⇌ 3-Oxopropanoate + NADPH + H+ in the cytosol. 3-Hydroxypropionate:Nadp+ Oxidoreductase (EC 1.1.1.-, 1.1.1.298), encoded by heo:C694_01810.